Fatty Acid Biosynthesis FASII in Campylobacter jejuni subsp. jejuni
Subsystem of Campylobacter_jejuni_subsp._jejuni_84-25_SEED_model (yw595/SEED), a genome-scale metabolic model of Campylobacter jejuni subsp. jejuni. It holds 33 reactions and 14 genes.

reaction | equation | compartment | EC | gene rule | PMID
(3R)-3-Hydroxydecanoyl-[acyl-carrier-protein]:NADP+ oxidoreductase | NADP + (R)-3-Hydroxydecanoyl-[acyl-carrier protein] ⇌ NADPH + H+ + 3-oxodecanoyl-acp | cytosol | 1.1.1.100 | (peg.1744) or (peg.542) | -
(3R)-3-Hydroxybutanoyl-[acyl-carrier-protein] hydro-lyase | (R)-3-Hydroxydecanoyl-[acyl-carrier protein] ⇌ H2O + (2E)-Decenoyl-[acp] | cytosol | 2.3.1.85 | peg.287 | -
Decanoyl-[acyl-carrier protein]:malonyl-CoA | NADH + H+ + (2E)-Decenoyl-[acp] → NAD + Decanoyl-ACP | cytosol | 1.3.1.9 | peg.944 | -
Decanoyl-[acyl-carrier protein]:malonyl-[acyl-carrier-protein] | H+ + Decanoyl-ACP + Malonyl-acyl-carrierprotein- → CO2 + 3-oxododecanoyl-acp + ACP | cytosol | 2.3.1.41 | (peg.1041 and peg.1737) or (peg.1737 and peg.233) | -
(3R)-3-Hydroxydodecanoyl-[acyl-carrier-protein]:NADP+ oxidoreductase | NADP + D-3-Hydroxydodecanoyl-[acp] ⇌ NADPH + H+ + 3-oxododecanoyl-acp | cytosol | 1.1.1.100 | (peg.1744) or (peg.542) | -
CoA:apo-[acyl-carrier-protein] pantetheinephosphotransferase | CoA + apo-ACP ⇌ Adenosine 3-5-bisphosphate + ACP | cytosol | 2.7.8.-, 2.7.8.7 | peg.935 | -
acetyl-CoA:[acyl-carrier-protein] S-acetyltransferase | Acetyl-CoA + ACP ⇌ CoA + Acetyl-ACP | cytosol | 2.3.1.180 | (peg.1041 and peg.1737) or (peg.1737 and peg.233) | -
Acyl-[acyl-carrier-protein]:malonyl-[acyl-carrier-protein] | H+ + Malonyl-acyl-carrierprotein- + Acetyl-ACP → CO2 + Acetoacetyl-ACP + ACP | cytosol | 2.3.1.41 | (peg.1041 and peg.1737) or (peg.1737 and peg.233) | -
(3R)-3-Hydroxybutanoyl-[acyl-carrier protein]:NADP+ oxidoreductase | NADP + (R)-3-Hydroxybutanoyl-[acyl-carrier protein] ⇌ NADPH + H+ + Acetoacetyl-ACP | cytosol | 1.1.1.100 | (peg.1744) or (peg.542) | -
malonyl-ACP:[acyl-carrier-protein] transferase | Malonyl-CoA + ACP ⇌ CoA + Malonyl-acyl-carrierprotein- | cytosol | 2.3.1.39 | peg.439 | -
butyryl-[acyl-carrier protein]:malonyl-[acyl-carrier-protein] | H+ + Butyryl-ACP + Malonyl-acyl-carrierprotein- → CO2 + 3-Oxohexanoyl-[acp] + ACP | cytosol | 2.3.1.41 | (peg.1041 and peg.1737) or (peg.1737 and peg.233) | -
(3R)-3-Hydroxyhexanoyl-[acyl-carrier-protein]:NADP+ oxidoreductase | NADP + D-3-Hydroxyhexanoyl-[acp] ⇌ NADPH + H+ + 3-Oxohexanoyl-[acp] | cytosol | 1.1.1.100 | (peg.1744) or (peg.542) | -
Tetradecanoyl-[acyl-carrier protein]:malonyl-[acyl-carrier-protein] | H+ + Myristoyl-ACP + Malonyl-acyl-carrierprotein- → CO2 + 3-oxohexadecanoyl-acp + ACP | cytosol | 2.3.1.41 | (peg.1041 and peg.1737) or (peg.1737 and peg.233) | -
(3R)-3-Hydroxypalmitoyl-[acyl-carrier-protein]:NADP+ oxidoreductase | NADP + R-3-hydroxypalmitoyl-acyl-carrierprotein- ⇌ NADPH + H+ + 3-oxohexadecanoyl-acp | cytosol | 1.1.1.100 | (peg.1744) or (peg.542) | -
hexanoyl-[acyl-carrier protein]:malonyl-[acyl-carrier-protein] | H+ + Hexanoyl-ACP + Malonyl-acyl-carrierprotein- → CO2 + 3-oxooctanoyl-acp + ACP | cytosol | 2.3.1.41 | (peg.1041 and peg.1737) or (peg.1737 and peg.233) | -
(3R)-3-Hydroxyoctanoyl-[acyl-carrier-protein]:NADP+ oxidoreductase | NADP + (R)-3-Hydroxyoctanoyl-[acyl-carrier protein] ⇌ NADPH + H+ + 3-oxooctanoyl-acp | cytosol | 1.1.1.100 | (peg.1744) or (peg.542) | -
dodecanoyl-[acyl-carrier-protein]:malonyl-[acyl-carrier-protein] | H+ + Dodecanoyl-ACP + Malonyl-acyl-carrierprotein- → CO2 + 3-oxotetradecanoyl-acp + ACP | cytosol | 2.3.1.41 | (peg.1041 and peg.1737) or (peg.1737 and peg.233) | -
(3R)-3-Hydroxytetradecanoyl-[acyl-carrier-protein]:NADP+ | NADP + HMA ⇌ NADPH + H+ + 3-oxotetradecanoyl-acp | cytosol | 1.1.1.100 | (peg.1744) or (peg.542) | -
Octanoyl-[acyl-carrier protein]:malonyl-[acyl-carrier-protein] | H+ + Octanoyl-ACP + Malonyl-acyl-carrierprotein- → CO2 + 3-oxodecanoyl-acp + ACP | cytosol | 2.3.1.41 | (peg.1041 and peg.1737) or (peg.1737 and peg.233) | -
(3R)-3-Hydroxybutanoyl-[acyl-carrier-protein] hydro-lyase | D-3-Hydroxyhexanoyl-[acp] ⇌ H2O + (2E)-Hexenoyl-[acp] | cytosol | 2.3.1.85 | peg.287 | -
Hexanoyl-[acyl-carrier protein]:malonyl-CoA | NADH + H+ + (2E)-Hexenoyl-[acp] → NAD + Hexanoyl-ACP | cytosol | 1.3.1.9 | peg.944 | -
(3R)-3-Hydroxypalmitoyl-[acyl-carrier-protein] hydro-lyase | R-3-hydroxypalmitoyl-acyl-carrierprotein- ⇌ H2O + (2E)-Hexadecenoyl-[acp] | cytosol | 2.3.1.85 | peg.287 | -
Hexadecanoyl-[acyl-carrier protein]:malonyl-CoA | NADH + H+ + (2E)-Hexadecenoyl-[acp] → NAD + hexadecanoyl-acp | cytosol | 1.3.1.9 | peg.944 | -
(3R)-3-Hydroxybutanoyl-[acyl-carrier-protein] hydro-lyase | (R)-3-Hydroxybutanoyl-[acyl-carrier protein] ⇌ H2O + But-2-enoyl-[acyl-carrier protein] | cytosol | 4.2.1.58 | peg.287 | -
Butyryl-[acyl-carrier protein]:malonyl-CoA | NADH + H+ + But-2-enoyl-[acyl-carrier protein] → NAD + Butyryl-ACP | cytosol | 1.3.1.9 | peg.944 | -
(3R)-3-Hydroxypalmitoyl-[acyl-carrier-protein] hydro-lyase | HMA ⇌ H2O + (2E)-Tetradecenoyl-[acp] | cytosol | 2.3.1.85 | peg.287 | -
Tetradecanoyl-[acyl-carrier protein]:malonyl-CoA | NADH + H+ + (2E)-Tetradecenoyl-[acp] → NAD + Myristoyl-ACP | cytosol | 1.3.1.9 | peg.944 | -
(3R)-3-Hydroxybutanoyl-[acyl-carrier-protein] hydro-lyase | (R)-3-Hydroxyoctanoyl-[acyl-carrier protein] ⇌ H2O + (2E)-Octenoyl-[acp] | cytosol | 2.3.1.85 | peg.287 | -
Octanoyl-[acyl-carrier protein]:malonyl-CoA | NADH + H+ + (2E)-Octenoyl-[acp] → NAD + Octanoyl-ACP | cytosol | 1.3.1.9 | peg.944 | -
(3R)-3-Hydroxybutanoyl-[acyl-carrier-protein] hydro-lyase | D-3-Hydroxydodecanoyl-[acp] ⇌ H2O + (2E)-Dodecenoyl-[acp] | cytosol | 2.3.1.85 | peg.287 | -
Dodecanoyl-[acyl-carrier protein]:malonyl-CoA | NADH + H+ + (2E)-Dodecenoyl-[acp] → NAD + Dodecanoyl-ACP | cytosol | 1.3.1.9 | peg.944 | -
Acetyl-CoA:carbon-dioxide ligase (ADP-forming) | Acetyl-CoA + Carboxybiotin-carboxyl-carrier protein ⇌ Malonyl-CoA + Holo-[carboxylase] | cytosol | 6.4.1.2 | peg.1736 and peg.428 | -
biotin-carboxyl-carrier-protein:carbon-dioxide ligase (ADP-forming) | ATP + H2CO3 + Holo-[carboxylase] ⇌ ADP + Phosphate + H+ + Carboxybiotin-carboxyl-carrier protein | cytosol | 6.3.4.14 | peg.1053 and peg.1054 and peg.119 | -